Cardiolipin Biosynthesis CL(a-13:0/i-19:0/i-16:0/a-21:0)[rac] (SMP0468124)

Organism: Homo sapiens
Category: Metabolite Pathway / Metabolic

Summary:
Cardiolipin (CL) is an important component of the inner mitochondrial membrane where it constitutes about 20% of the total lipid composition. It is essential for the optimal function of numerous enzymes that are involved in mitochondrial energy metabolism (Wikipedia). Cardiolipin biosynthesis occurs mainly in the mitochondria, but there also exists an alternative synthesis route for CDP-diacylglycerol that takes place in the endoplasmic reticulum. This second route may supplement this pathway. All membrane-localized enzymes are coloured dark green in the image. First, dihydroxyacetone phosphate (or glycerone phosphate) from glycolysis is used by the cytosolic enzyme glycerol-3-phosphate dehydrogenase [NAD(+)] to synthesize sn-glycerol 3-phosphate. Second, the mitochondrial outer membrane enzyme glycerol-3-phosphate acyltransferase esterifies an acyl-group to the sn-1 position of sn-glycerol 3-phosphate to form 1-acyl-sn-glycerol 3-phosphate (lysophosphatidic acid or LPA). Third, the enzyme 1-acyl-sn-glycerol-3-phosphate acyltransferase converts LPA into phosphatidic acid (PA or 1,2-diacyl-sn-glycerol 3-phosphate) by esterifying an acyl-group to the sn-2 position of the glycerol backbone. PA is then transferred to the inner mitochondrial membrane to continue cardiolipin synthesis. Fourth, magnesium-dependent phosphatidate cytidylyltransferase catalyzes the conversion of PA into CDP-diacylglycerol. Fifth, CDP-diacylglycerol--glycerol-3-phosphate 3-phosphatidyltransferase synthesizes phosphatidylglycerophosphate (PGP). Sixth, phosphatidylglycerophosphatase and protein-tyrosine phosphatase dephosphorylates PGP to form phosphatidylglycerol (PG). Last, cardiolipin synthase catalyzes the synthesis of cardiolipin by transferring a phosphatidyl group from a second CDP-diacylglycerol to PG. It requires a divalent metal cation cofactor.

References:
PMID 16678169, PMID 21173190, PMID 22409430, PMID 16460752, PMID 24549054, PMID 7772607, PMID 14702039, PMID 17974005